# Fatty acid metabolism - Corynebacterium vitaeruminis
KEGG pathway cvt01212
Organism: Corynebacterium vitaeruminis (Prokaryotes > Bacteria > Actinomycetota > Corynebacterium)
Derived from the reference map by orthology, which does not show that the pathway is active here.
Class: Pathway map

Fatty acid biosynthesis, elongation (module M00083, complete in this genome):
Step 1: Acetyl-[acyl-carrier protein] + Malonyl-[acyl-carrier protein] => Acetoacetyl-[acp]. Acetyl-[acyl-carrier protein] + Malonyl-[acyl-carrier protein] <=> Acetoacetyl-[acp] + CO2 + Acyl-carrier protein (R04355, EC 2.3.1.-). Catalysed by fatty acid synthase, bacteria type: B843_03170, B843_10505.
Step 2: Acetoacetyl-[acp] => (3R)-3-Hydroxybutanoyl-[acyl-carrier protein]. (3R)-3-Hydroxybutanoyl-[acyl-carrier protein] + NADP+ <=> Acetoacetyl-[acp] + NADPH + H+ (R04533, EC 1.1.1.100, 2.3.1.-). Catalysed by 3-oxoacyl-[acyl-carrier protein] reductase: fabG (B843_03880); fatty acid synthase, bacteria type: B843_03170, B843_10505.
Step 3: (3R)-3-Hydroxybutanoyl-[acyl-carrier protein] => But-2-enoyl-[acyl-carrier protein]. (3R)-3-Hydroxybutanoyl-[acyl-carrier protein] <=> But-2-enoyl-[acyl-carrier protein] + H2O (R04428, EC 2.3.1.-). Catalysed by fatty acid synthase, bacteria type: B843_03170, B843_10505.
Step 4: But-2-enoyl-[acyl-carrier protein] => Butyryl-[acp]. Butyryl-[acp] + NAD+ <=> But-2-enoyl-[acyl-carrier protein] + NADH + H+ (R04429, EC 2.3.1.-). Catalysed by fatty acid synthase, bacteria type: B843_03170, B843_10505.
Step 5: Butyryl-[acp] + Malonyl-[acyl-carrier protein] => 3-Oxohexanoyl-[acp]. Butyryl-[acp] + Malonyl-[acyl-carrier protein] <=> 3-Oxohexanoyl-[acp] + CO2 + Acyl-carrier protein (R04952, EC 2.3.1.-). Catalysed by fatty acid synthase, bacteria type: B843_03170, B843_10505.
Step 6: 3-Oxohexanoyl-[acp] => (3R)-3-Hydroxyhexanoyl-[acyl-carrier protein]. (3R)-3-Hydroxyhexanoyl-[acyl-carrier protein] + NADP+ <=> 3-Oxohexanoyl-[acp] + NADPH + H+ (R04953, EC 1.1.1.100, 2.3.1.-). Catalysed by 3-oxoacyl-[acyl-carrier protein] reductase: fabG; fatty acid synthase, bacteria type: B843_03170, B843_10505.
Step 7: (3R)-3-Hydroxyhexanoyl-[acyl-carrier protein] => trans-Hex-2-enoyl-[acp]. (3R)-3-Hydroxyhexanoyl-[acyl-carrier protein] <=> trans-Hex-2-enoyl-[acp] + H2O (R04954, EC 2.3.1.-). Catalysed by fatty acid synthase, bacteria type: B843_03170, B843_10505.
Step 8: trans-Hex-2-enoyl-[acp] => Hexanoyl-[acp]. Hexanoyl-[acp] + NAD+ <=> trans-Hex-2-enoyl-[acp] + NADH + H+ (R04955, EC 2.3.1.-). Catalysed by fatty acid synthase, bacteria type: B843_03170, B843_10505.
Step 9: Hexanoyl-[acp] + Malonyl-[acyl-carrier protein] => 3-Oxooctanoyl-[acp]. Hexanoyl-[acp] + Malonyl-[acyl-carrier protein] <=> 3-Oxooctanoyl-[acp] + CO2 + Acyl-carrier protein (R04957, EC 2.3.1.-). Catalysed by fatty acid synthase, bacteria type: B843_03170, B843_10505.
Step 10: 3-Oxooctanoyl-[acp] => (3R)-3-Hydroxyoctanoyl-[acyl-carrier protein]. (3R)-3-Hydroxyoctanoyl-[acyl-carrier protein] + NADP+ <=> 3-Oxooctanoyl-[acp] + NADPH + H+ (R04536, EC 1.1.1.100, 2.3.1.-). Catalysed by 3-oxoacyl-[acyl-carrier protein] reductase: fabG; fatty acid synthase, bacteria type: B843_03170, B843_10505.
Step 11: (3R)-3-Hydroxyoctanoyl-[acyl-carrier protein] => trans-Oct-2-enoyl-[acp]. (3R)-3-Hydroxyoctanoyl-[acyl-carrier protein] <=> trans-Oct-2-enoyl-[acp] + H2O (R04537, EC 2.3.1.-). Catalysed by fatty acid synthase, bacteria type: B843_03170, B843_10505.
Step 12: trans-Oct-2-enoyl-[acp] => Octanoyl-[acp]. Octanoyl-[acp] + NAD+ <=> trans-Oct-2-enoyl-[acp] + NADH + H+ (R04958, EC 2.3.1.-). Catalysed by fatty acid synthase, bacteria type: B843_03170, B843_10505.
Step 13: Octanoyl-[acp] + Malonyl-[acyl-carrier protein] => 3-Oxodecanoyl-[acp]. Octanoyl-[acp] + Malonyl-[acyl-carrier protein] <=> 3-Oxodecanoyl-[acp] + CO2 + Acyl-carrier protein (R04960, EC 2.3.1.-). Catalysed by fatty acid synthase, bacteria type: B843_03170, B843_10505.
Step 14: 3-Oxodecanoyl-[acp] => (3R)-3-Hydroxydecanoyl-[acyl-carrier protein]. (3R)-3-Hydroxydecanoyl-[acyl-carrier protein] + NADP+ <=> 3-Oxodecanoyl-[acp] + NADPH (R04534, EC 1.1.1.100, 2.3.1.-). Catalysed by 3-oxoacyl-[acyl-carrier protein] reductase: fabG; fatty acid synthase, bacteria type: B843_03170, B843_10505.
Step 15: (3R)-3-Hydroxydecanoyl-[acyl-carrier protein] => trans-Dec-2-enoyl-[acp]. (3R)-3-Hydroxydecanoyl-[acyl-carrier protein] <=> trans-Dec-2-enoyl-[acp] + H2O (R04535, EC 2.3.1.-). Catalysed by fatty acid synthase, bacteria type: B843_03170, B843_10505.
Step 16: trans-Dec-2-enoyl-[acp] => Decanoyl-[acp]. Decanoyl-[acp] + NAD+ <=> trans-Dec-2-enoyl-[acp] + NADH + H+ (R04961, EC 2.3.1.-). Catalysed by fatty acid synthase, bacteria type: B843_03170, B843_10505.
Step 17: Decanoyl-[acp] + Malonyl-[acyl-carrier protein] => 3-Oxododecanoyl-[acp]. Decanoyl-[acp] + Malonyl-[acyl-carrier protein] <=> 3-Oxododecanoyl-[acp] + CO2 + Acyl-carrier protein (R04963, EC 2.3.1.-). Catalysed by fatty acid synthase, bacteria type: B843_03170, B843_10505.
Step 18: 3-Oxododecanoyl-[acp] => (3R)-3-Hydroxydodecanoyl-[acyl-carrier protein]. (3R)-3-Hydroxydodecanoyl-[acyl-carrier protein] + NADP+ <=> 3-Oxododecanoyl-[acp] + NADPH + H+ (R04964, EC 1.1.1.100, 2.3.1.-). Catalysed by 3-oxoacyl-[acyl-carrier protein] reductase: fabG; fatty acid synthase, bacteria type: B843_03170, B843_10505.
Step 19: (3R)-3-Hydroxydodecanoyl-[acyl-carrier protein] => trans-Dodec-2-enoyl-[acp]. (3R)-3-Hydroxydodecanoyl-[acyl-carrier protein] <=> trans-Dodec-2-enoyl-[acp] + H2O (R04965, EC 2.3.1.-). Catalysed by fatty acid synthase, bacteria type: B843_03170, B843_10505.
Step 20: trans-Dodec-2-enoyl-[acp] => Dodecanoyl-[acyl-carrier protein]. Dodecanoyl-[acyl-carrier protein] + NAD+ <=> trans-Dodec-2-enoyl-[acp] + NADH + H+ (R04724, EC 2.3.1.-). Catalysed by fatty acid synthase, bacteria type: B843_03170, B843_10505.
Step 21: Dodecanoyl-[acyl-carrier protein] + Malonyl-[acyl-carrier protein] => 3-Oxotetradecanoyl-[acp]. Dodecanoyl-[acyl-carrier protein] + Malonyl-[acyl-carrier protein] <=> 3-Oxotetradecanoyl-[acp] + CO2 + Acyl-carrier protein (R04726, EC 2.3.1.-). Catalysed by fatty acid synthase, bacteria type: B843_03170, B843_10505.
Step 22: 3-Oxotetradecanoyl-[acp] => (3R)-3-Hydroxytetradecanoyl-[acyl-carrier protein]. (3R)-3-Hydroxytetradecanoyl-[acyl-carrier protein] + NADP+ <=> 3-Oxotetradecanoyl-[acp] + NADPH + H+ (R04566, EC 1.1.1.100, 2.3.1.-). Catalysed by 3-oxoacyl-[acyl-carrier protein] reductase: fabG; fatty acid synthase, bacteria type: B843_03170, B843_10505.
Step 23: (3R)-3-Hydroxytetradecanoyl-[acyl-carrier protein] => trans-Tetradec-2-enoyl-[acp]. (3R)-3-Hydroxytetradecanoyl-[acyl-carrier protein] <=> trans-Tetradec-2-enoyl-[acp] + H2O (R04568, EC 2.3.1.-). Catalysed by fatty acid synthase, bacteria type: B843_03170, B843_10505.
Step 24: trans-Tetradec-2-enoyl-[acp] => Tetradecanoyl-[acp]. Tetradecanoyl-[acp] + NAD+ <=> trans-Tetradec-2-enoyl-[acp] + NADH + H+ (R04966, EC 2.3.1.-). Catalysed by fatty acid synthase, bacteria type: B843_03170, B843_10505.
Step 25: Tetradecanoyl-[acp] + Malonyl-[acyl-carrier protein] => 3-Oxohexadecanoyl-[acp]. Tetradecanoyl-[acp] + Malonyl-[acyl-carrier protein] <=> 3-Oxohexadecanoyl-[acp] + CO2 + Acyl-carrier protein (R04968, EC 2.3.1.-). Catalysed by fatty acid synthase, bacteria type: B843_03170, B843_10505.
Step 26: 3-Oxohexadecanoyl-[acp] => (3R)-3-Hydroxypalmitoyl-[acyl-carrier protein]. (3R)-3-Hydroxypalmitoyl-[acyl-carrier protein] + NADP+ <=> 3-Oxohexadecanoyl-[acp] + NADPH + H+ (R04543, EC 1.1.1.100, 2.3.1.-). Catalysed by 3-oxoacyl-[acyl-carrier protein] reductase: fabG; fatty acid synthase, bacteria type: B843_03170, B843_10505.
Step 27: (3R)-3-Hydroxypalmitoyl-[acyl-carrier protein] => trans-Hexadec-2-enoyl-[acp]. (3R)-3-Hydroxypalmitoyl-[acyl-carrier protein] <=> trans-Hexadec-2-enoyl-[acp] + H2O (R04544, EC 2.3.1.-). Catalysed by fatty acid synthase, bacteria type: B843_03170, B843_10505.
Step 28: trans-Hexadec-2-enoyl-[acp] => Hexadecanoyl-[acp]. Hexadecanoyl-[acp] + NAD+ <=> trans-Hexadec-2-enoyl-[acp] + NADH + H+ (R04969, EC 2.3.1.-). Catalysed by fatty acid synthase, bacteria type: B843_03170, B843_10505.

beta-Oxidation (module M00087, partly present):
Step 1: Palmitoyl-CoA => trans-Hexadec-2-enoyl-CoA. Palmitoyl-CoA + FAD <=> trans-Hexadec-2-enoyl-CoA + FADH2 (R01279, EC 1.3.3.6). Catalysed by acyl-CoA oxidase: B843_03870.
Step 2: trans-Hexadec-2-enoyl-CoA <=> (S)-3-Hydroxyhexadecanoyl-CoA. (S)-3-Hydroxyhexadecanoyl-CoA <=> trans-Hexadec-2-enoyl-CoA + H2O (R04738, EC 4.2.1.17). Catalysed by enoyl-CoA hydratase: B843_04785.
Step 3: (S)-3-Hydroxyhexadecanoyl-CoA <=> 3-Oxopalmitoyl-CoA. (S)-3-Hydroxyhexadecanoyl-CoA + NAD+ <=> 3-Oxopalmitoyl-CoA + NADH + H+ (R04737, EC 1.1.1.35). Catalysed by 3-hydroxyacyl-CoA dehydrogenase: B843_01190.
Step 4: 3-Oxopalmitoyl-CoA <=> Tetradecanoyl-CoA + Acetyl-CoA. Reaction R03991. No gene is listed for this step.
Step 5: Tetradecanoyl-CoA => trans-Tetradec-2-enoyl-CoA. Tetradecanoyl-CoA + FAD <=> trans-Tetradec-2-enoyl-CoA + FADH2 (R03990, EC 1.3.3.6). Catalysed by acyl-CoA oxidase: B843_03870.
Step 6: trans-Tetradec-2-enoyl-CoA <=> (S)-3-Hydroxytetradecanoyl-CoA. (S)-3-Hydroxytetradecanoyl-CoA <=> trans-Tetradec-2-enoyl-CoA + H2O (R04740, EC 4.2.1.17). Catalysed by enoyl-CoA hydratase: B843_04785.
Step 7: (S)-3-Hydroxytetradecanoyl-CoA <=> 3-Oxotetradecanoyl-CoA. (S)-3-Hydroxytetradecanoyl-CoA + NAD+ <=> 3-Oxotetradecanoyl-CoA + NADH (R04739, EC 1.1.1.35). Catalysed by 3-hydroxyacyl-CoA dehydrogenase: B843_01190.
Step 8: 3-Oxotetradecanoyl-CoA <=> Lauroyl-CoA + Acetyl-CoA. Reaction R03858. No gene is listed for this step.
Step 9: Lauroyl-CoA => 2-trans-Dodecenoyl-CoA. Lauroyl-CoA + FAD <=> 2-trans-Dodecenoyl-CoA + FADH2 (R03857, EC 1.3.3.6). Catalysed by acyl-CoA oxidase: B843_03870.
Step 10: 2-trans-Dodecenoyl-CoA <=> (S)-3-Hydroxydodecanoyl-CoA. (S)-3-Hydroxydodecanoyl-CoA <=> 2-trans-Dodecenoyl-CoA + H2O (R04170, EC 4.2.1.17). Catalysed by enoyl-CoA hydratase: B843_04785.
Step 11: (S)-3-Hydroxydodecanoyl-CoA <=> 3-Oxododecanoyl-CoA. (S)-3-Hydroxydodecanoyl-CoA + NAD+ <=> 3-Oxododecanoyl-CoA + NADH + H+ (R04741, EC 1.1.1.35). Catalysed by 3-hydroxyacyl-CoA dehydrogenase: B843_01190.
Step 12: 3-Oxododecanoyl-CoA <=> Decanoyl-CoA + Acetyl-CoA. Reaction R04742. No gene is listed for this step.
Step 13: Decanoyl-CoA => trans-Dec-2-enoyl-CoA. Decanoyl-CoA + FAD <=> trans-Dec-2-enoyl-CoA + FADH2 (R04754, EC 1.3.3.6). Catalysed by acyl-CoA oxidase: B843_03870.
Step 14: trans-Dec-2-enoyl-CoA <=> (S)-Hydroxydecanoyl-CoA. (S)-Hydroxydecanoyl-CoA <=> trans-Dec-2-enoyl-CoA + H2O (R04744, EC 4.2.1.17). Catalysed by enoyl-CoA hydratase: B843_04785.
Step 15: (S)-Hydroxydecanoyl-CoA <=> 3-Oxodecanoyl-CoA. (S)-Hydroxydecanoyl-CoA + NAD+ <=> 3-Oxodecanoyl-CoA + NADH + H+ (R04743, EC 1.1.1.35). Catalysed by 3-hydroxyacyl-CoA dehydrogenase: B843_01190.
Step 16: 3-Oxodecanoyl-CoA <=> Octanoyl-CoA + Acetyl-CoA. Reaction R03778. No gene is listed for this step.
Step 17: Octanoyl-CoA => trans-Oct-2-enoyl-CoA. Octanoyl-CoA + FAD <=> trans-Oct-2-enoyl-CoA + FADH2 (R03777, EC 1.3.3.6). Catalysed by acyl-CoA oxidase: B843_03870.
Step 18: trans-Oct-2-enoyl-CoA <=> (S)-3-Hydroxyoctanoyl-CoA. (S)-3-Hydroxyoctanoyl-CoA <=> trans-Oct-2-enoyl-CoA + H2O (R04746, EC 4.2.1.17). Catalysed by enoyl-CoA hydratase: B843_04785.
Step 19: (S)-3-Hydroxyoctanoyl-CoA <=> 3-Oxooctanoyl-CoA. (S)-3-Hydroxyoctanoyl-CoA + NAD+ <=> 3-Oxooctanoyl-CoA + NADH + H+ (R04745, EC 1.1.1.35). Catalysed by 3-hydroxyacyl-CoA dehydrogenase: B843_01190.
Step 20: 3-Oxooctanoyl-CoA <=> Hexanoyl-CoA + Acetyl-CoA. Reaction R04747. No gene is listed for this step.
Step 21: Hexanoyl-CoA => trans-Hex-2-enoyl-CoA. Hexanoyl-CoA + FAD <=> trans-Hex-2-enoyl-CoA + FADH2 (R04751, EC 1.3.3.6). Catalysed by acyl-CoA oxidase: B843_03870.
Step 22: trans-Hex-2-enoyl-CoA <=> (S)-Hydroxyhexanoyl-CoA. (S)-Hydroxyhexanoyl-CoA <=> trans-Hex-2-enoyl-CoA + H2O (R04749, EC 4.2.1.17). Catalysed by enoyl-CoA hydratase: B843_04785.
Step 23: (S)-Hydroxyhexanoyl-CoA <=> 3-Oxohexanoyl-CoA. (S)-Hydroxyhexanoyl-CoA + NAD+ <=> 3-Oxohexanoyl-CoA + NADH + H+ (R04748, EC 1.1.1.35). Catalysed by 3-hydroxyacyl-CoA dehydrogenase: B843_01190.
Step 24: 3-Oxohexanoyl-CoA <=> Butanoyl-CoA + Acetyl-CoA. Acetyl-CoA + Butanoyl-CoA <=> CoA + 3-Oxohexanoyl-CoA (R01177, EC 2.3.1.9). Catalysed by acetyl-CoA C-acetyltransferase: B843_01185, B843_03875, B843_04775.
Step 25: Butanoyl-CoA <=> Crotonoyl-CoA. Butanoyl-CoA + FAD <=> FADH2 + Crotonoyl-CoA (R01175, EC 1.3.3.6). Catalysed by acyl-CoA oxidase: B843_03870.
Step 26: Crotonoyl-CoA <=> (S)-3-Hydroxybutanoyl-CoA. (S)-3-Hydroxybutanoyl-CoA <=> Crotonoyl-CoA + H2O (R03026, EC 4.2.1.17). Catalysed by enoyl-CoA hydratase: B843_04785.
Step 27: (S)-3-Hydroxybutanoyl-CoA <=> Acetoacetyl-CoA. (S)-3-Hydroxybutanoyl-CoA + NAD+ <=> Acetoacetyl-CoA + NADH + H+ (R01975, EC 1.1.1.35). Catalysed by 3-hydroxyacyl-CoA dehydrogenase: B843_01190.
Step 28: Acetoacetyl-CoA <=> Acetyl-CoA. 2 Acetyl-CoA <=> CoA + Acetoacetyl-CoA (R00238, EC 2.3.1.9). Catalysed by acetyl-CoA C-acetyltransferase: B843_01185, B843_03875, B843_04775.

Fatty acid biosynthesis, initiation (module M00082, partly present):
Step 1: Acetyl-CoA => Malonyl-CoA. ATP + Acetyl-CoA + HCO3- <=> ADP + Orthophosphate + Malonyl-CoA (R00742, EC 6.4.1.2). Catalysed by acetyl-CoA/propionyl-CoA/long-chain acyl-CoA carboxylase, biotin carboxylase, biotin carboxyl carrier protein: B843_02895.
Step 2: Malonyl-CoA => Malonyl-[acyl-carrier protein]. Malonyl-CoA + Acyl-carrier protein <=> CoA + Malonyl-[acyl-carrier protein] (R01626, EC 2.3.1.-). Catalysed by fatty acid synthase, bacteria type: B843_03170, B843_10505.
Step 3: From the substrate of step 1: Acetyl-CoA => Acetyl-[acyl-carrier protein]. Acetyl-CoA + Acyl-carrier protein <=> CoA + Acetyl-[acyl-carrier protein] (R01624, EC 2.3.1.-). Catalysed by fatty acid synthase, bacteria type: B843_03170, B843_10505.
Step 4: Acetyl-[acyl-carrier protein] + Malonyl-[acyl-carrier protein] => Acetoacetyl-[acp]. Reaction R04355 (B843_03170, B843_10505), as in step 1 of module M00083.

Further reactions:
* (6Z,9Z,12Z,15Z,18Z,21Z)-Tetracosahexaenoyl-CoA => (2E,6Z,9Z,12Z,15Z,18Z,21Z)-Tetracosaheptaenoyl-CoA. (6Z,9Z,12Z,15Z,18Z,21Z)-Tetracosahexaenoyl-CoA + Oxygen <=> (2E,6Z,9Z,12Z,15Z,18Z,21Z)-Tetracosaheptaenoyl-CoA + Hydrogen peroxide (R07934, EC 1.3.3.6). Catalysed by acyl-CoA oxidase: B843_03870.
* (6Z,9Z,12Z,15Z,18Z)-Tetracosapentaenoyl-CoA => (2E,6Z,9Z,12Z,15Z,18Z)-Tetracosahexaenoyl-CoA. (6Z,9Z,12Z,15Z,18Z)-Tetracosapentaenoyl-CoA + Oxygen <=> (2E,6Z,9Z,12Z,15Z,18Z)-Tetracosahexaenoyl-CoA + Hydrogen peroxide (R07950, EC 1.3.3.6). Catalysed by acyl-CoA oxidase: B843_03870.
* Hexadecanoic acid => Palmitoyl-CoA. ATP + Hexadecanoic acid + CoA <=> AMP + Palmitoyl-CoA + Diphosphate (R01280, EC 6.2.1.3). Catalysed by long-chain-fatty-acid---CoA ligase: B843_01805, B843_09570.
* Hexadecanoyl-[acp] => 3-Oxostearoyl-[acp]. Hexadecanoyl-[acp] + Malonyl-[acyl-carrier protein] <=> 3-Oxostearoyl-[acp] + Acyl-carrier protein + CO2 (R07762, EC 2.3.1.-). Catalysed by fatty acid synthase, bacteria type: B843_03170, B843_10505.
* 3-Oxostearoyl-[acp] => (3R)-3-Hydroxyoctadecanoyl-[acyl-carrier protein]. 3-Oxostearoyl-[acp] + NADPH + H+ <=> (3R)-3-Hydroxyoctadecanoyl-[acyl-carrier protein] + NADP+ (R07763, EC 1.1.1.100, 2.3.1.-). Catalysed by 3-oxoacyl-[acyl-carrier protein] reductase: fabG; fatty acid synthase, bacteria type: B843_03170, B843_10505.
* (3R)-3-Hydroxyoctadecanoyl-[acyl-carrier protein] => (2E)-Octadecenoyl-[acp]. (3R)-3-Hydroxyoctadecanoyl-[acyl-carrier protein] <=> (2E)-Octadecenoyl-[acp] + H2O (R07764, EC 2.3.1.-). Catalysed by fatty acid synthase, bacteria type: B843_03170, B843_10505.
* (2E)-Octadecenoyl-[acp] => Octadecanoyl-[acyl-carrier protein]. (2E)-Octadecenoyl-[acp] + NADH + H+ <=> Octadecanoyl-[acyl-carrier protein] + NAD+ (R07765, EC 2.3.1.-). Catalysed by fatty acid synthase, bacteria type: B843_03170, B843_10505.
* Hexadecanoyl-[acp] => Palmitoyl-CoA. Hexadecanoyl-[acp] + CoA <=> Palmitoyl-CoA + Acyl-carrier protein (R10700, EC 2.3.1.-). Catalysed by fatty acid synthase, bacteria type: B843_03170, B843_10505.
* Links Stearoyl-CoA and Oleoyl-CoA. Stearoyl-CoA + NADPH + H+ + Oxygen <=> Oleoyl-CoA + NADP+ + 2 H2O (R12048, EC 1.14.19.-). Catalysed by NADPH-dependent stearoyl-CoA 9-desaturase: B843_03130; stearoyl-CoA 9-desaturase NADPH oxidoreductase: B843_03125.

Modules complete in this genome:
* beta-Oxidation, acyl-CoA synthesis (M00086)
* Fatty acid biosynthesis, elongation (M00083)
